Streptomycin biosynthesis in Gardnerella vaginalis
Subsystem of 2702.333 (emmamglass/Gardnerella_Pangenome), a genome-scale metabolic model of Gardnerella vaginalis. It holds 3 reactions and 3 genes.
The model file names no subsystems; reactions are grouped by the subsystem or pathway that their identifiers have in BiGG, VMH, KEGG or MetaCyc, so a group may be only a fragment of its pathway.
Identifiers like gva:HMPREF0424_1276 are KEGG genes, often of other species, which seem to stand in for this genome's matching genes.

- 6-O-phosphonato-alpha-D-glucopyranose -> Inositol 3-phosphate in the cytosol. 1D-myo-inositol-3-phosphate lyase (isomerizing) (EC 5.5.1.4), encoded by gva:HMPREF0424_1276.
- Inositol 3-phosphate + H2O -> Phosphate + L-Inositol in the cytosol. Myo-Inositol-1(Or 4)-Monophosphatase (EC 3.1.3.25), encoded by gva:HMPREF0424_0896.
- dTDPglucose -> dTDP-4-oxo-6-deoxy-D-glucose + H2O in the cytosol. Dtdp-Glucose 4,6-Dehydratase (EC 4.2.1.46), encoded by gva:HMPREF0424_1177.

Genes: gva:HMPREF0424_0896, gva:HMPREF0424_1276, gva:HMPREF0424_1177